One subsystem of Path2Models BMID000000141487, a genome-scale metabolic model of Beutenbergia cavernae (strain ATCC BAA-8 / DSM 12333 / NBRC 16432): 17 reactions and 29 genes.
The model assigns no subsystems; reactions are grouped by the KEGG pathway of their KEGG reaction, so a group may be only a fragment of its pathway. Arrows are two-way because the pipeline did not curate directions.

reaction | equation | compartment | EC | gene rule | PMID
D-fructose-1,6-bisphosphate D-glyceraldehyde-3-phosphate-lyase (glycerone-phosphate-forming) | D-fructofuranose 1,6-bisphosphate(4-) <-> D-glyceraldehyde 3-phosphate + glycerone phosphate | intracellular | 4.1.2.13 | Bcav_3640 or MetaCyc_GI1Z_1504_MONOMER or MetaCyc_GI1Z_1805_MONOMER or MetaCyc_GI1Z_3122_MONOMER or MetaCyc_GI1Z_3588_MONOMER or MetaCyc_GI1Z_3692_MONOMER | -
D-glyceraldehyde-3-phosphate aldose-ketose-isomerase | glycerone phosphate <-> D-glyceraldehyde 3-phosphate | intracellular | 5.3.1.1 | Bcav_1549 or Bcav_2169 or MetaCyc_GI1Z_1569_MONOMER or MetaCyc_GI1Z_2200_MONOMER | -
D-Fructose 1-phosphate D-glyceraldehyde-3-phosphate-lyase | D-glyceraldehyde + glycerone phosphate <-> D-fructofuranose 1-phosphate(2-) | intracellular | 4.1.2.13 | Bcav_3640 or MetaCyc_GI1Z_1504_MONOMER or MetaCyc_GI1Z_1805_MONOMER or MetaCyc_GI1Z_3122_MONOMER or MetaCyc_GI1Z_3588_MONOMER or MetaCyc_GI1Z_3692_MONOMER | -
ATP:D-fructose-1-phosphate 6-phosphotransferase | H(+) + D-fructofuranose 1,6-bisphosphate(4-) + ADP <-> ATP + D-fructofuranose 1-phosphate(2-) | intracellular | 2.7.1.56 | Bcav_3493 | -
L-Rhamnulose-1-phosphate lactaldehyde-lyase | (S)-lactaldehyde + glycerone phosphate <-> L-rhamnulose 1-phosphate(2-) | intracellular | 4.1.2.19 | - | -
ATP:L-rhamnulose 1-phosphotransferase | H(+) + L-rhamnulose 1-phosphate(2-) + ADP <-> L-rhamnulose + ATP | intracellular | 2.7.1.5 | Bcav_3626 or MetaCyc_GI1Z_3678_MONOMER | -
L-Rhamnose ketol-isomerase | L-rhamnulose <-> L-rhamnopyranose | intracellular | 5.3.1.14 | Bcav_3624 or MetaCyc_GI1Z_3676_MONOMER | -
R02438 | L-rhamnofuranose <-> L-rhamnopyranose | intracellular | - | - | -
alpha-D-Glucose aldose-ketose-isomerase | alpha-D-glucose <-> beta-D-fructofuranose | intracellular | 5.3.1.5 | Bcav_3307 | -
D-Glucitol:NAD+ 2-oxidoreductase | H(+) + NADH(2-) + beta-D-fructofuranose <-> D-glucitol + NAD(+) | intracellular | 1.1.1.12, 1.1.1.14, 1.1.1.15, 1.1.1.9 | Bcav_4187 | -
ATP:D-fructose 6-phosphotransferase | H(+) + ADP + beta-D-fructofuranose 6-phosphate(2-) <-> beta-D-fructofuranose + ATP | intracellular | 2.7.1.1, 2.7.1.4 | Bcav_1099 | -
diphosphate:D-fructose-6-phosphate 1-phosphotransferase | H(+) + D-fructofuranose 1,6-bisphosphate(4-) + phosphate <-> diphosphate(3-) + beta-D-fructofuranose 6-phosphate(2-) | intracellular | 2.7.1.90 | Bcav_1905 or MetaCyc_GI1Z_1931_MONOMER | -
D-mannose-6-phosphate aldose-ketose-isomerase | beta-D-fructofuranose 6-phosphate(2-) <-> D-mannopyranose 6-phosphate(2-) | intracellular | 5.3.1.8 | Bcav_0860 or Bcav_1172 or MetaCyc_GI1Z_871_MONOMER or MetaCyc_GI1Z_1187_MONOMER | -
D-mannose 6-phosphate 1,6-phosphomutase | alpha-D-mannose 1-phosphate(2-) <-> D-mannopyranose 6-phosphate(2-) | intracellular | 5.4.2.8 | Bcav_2934 or MetaCyc_GI1Z_3148_MONOMER | -
D-Fructose-1,6-bisphosphate 1-phosphohydrolase | H2O + D-fructofuranose 1,6-bisphosphate(4-) <-> beta-D-fructofuranose 6-phosphate(2-) + phosphate | intracellular | 3.1.3.11 | MetaCyc_GI1Z_3162_MONOMER | -
GTP:alpha-D-mannose-1-phosphate guanylyltransferase | H(+) + GTP + alpha-D-mannose 1-phosphate(2-) <-> diphosphate(3-) + GDP-alpha-D-mannose | intracellular | 2.7.7.13 | Bcav_2949 or MetaCyc_GI1Z_2993_MONOMER | -
GDP:D-mannose-1-phosphate guanylyltransferase | H(+) + GDP-alpha-D-mannose + phosphate <-> H(+) + GDP(2-) + alpha-D-mannose 1-phosphate(2-) | intracellular | 2.7.7.22 | Bcav_2949 or MetaCyc_GI1Z_2993_MONOMER | -

Subsystem: Fructose and mannose metabolism